One subsystem of 91891.57 (emmamglass/PATHGENN), a genome-scale metabolic model of Legionella pneumophila subsp. pneumophila: 4 reactions and 1 gene.
The model file names no subsystems; reactions are grouped by the subsystem or pathway that their identifiers have in BiGG, VMH, KEGG or MetaCyc, so a group may be only a fragment of its pathway.
Gene identifiers with a prefix, such as mmed:Mame_02196, appear to be sequence matches in KEGG and can belong to other species.

1. Glycochenodeoxycholate amidohydrolase, EC 3.5.1.24
   Glycochenodeoxycholate + H2O <-> Chenodiol + Glycine  (cytosol)
   Genes: mmed:Mame_02196

2. Glycocholate amidohydrolase, EC 3.5.1.24
   Glycocholate + H2O <-> Cholate + Glycine  (cytosol)
   Genes: mmed:Mame_02196

3. Taurocholate amidohydrolase, EC 3.5.1.24
   Taurocholate + H2O <-> Taurine + Cholate  (cytosol)
   Genes: mmed:Mame_02196

4. chenodeoxycholoyltaurine amidohydrolase, EC 3.5.1.24, 3.5.1.74
   Taurochenodeoxycholate + H2O <-> Taurine + Chenodiol  (cytosol)
   Genes: mmed:Mame_02196

Subsystem: Primary bile acid biosynthesis